Transport in Plasmodium falciparum 3D7
Subsystem of Plasmodium falciparum 3D7_GCF_000002765.6.seed (wupeng1998/PEAR), a genome-scale metabolic model of Plasmodium falciparum 3D7. It holds 29 reactions and 8 genes.
The model file names no subsystems; reactions are grouped by the subsystem or pathway that their identifiers have in BiGG, VMH, KEGG or MetaCyc, so a group may be only a fragment of its pathway.

1. phosphate ABC transporter permease protein (rxn11268_c0)
   PPi [cytosol] + H+ [cytosol] → PPi [extracellular] + H+ [extracellular]
   Genes: XP_001350133.1

2. Cob(1)alamin transport via ABC system (periplasm) (rxn08192_c0), EC 3.6.3.33
   H2O [cytosol] + ATP [cytosol] + Cbl [extracellular] → ADP [cytosol] + Phosphate [cytosol] + H+ [cytosol] + Cbl [cytosol]
   Genes: XP_001350711.1

3. calcium transport in/out via proton antiporter (rxn05514_c0), EC 2.A.19.-.-
   Ca2+ [cytosol] + H+ [extracellular] ⇌ Ca2+ [extracellular] + H+ [cytosol]
   Genes: XP_966025.1

4. NAD(P) transhydrogenase (periplasm) (rxn09295_c0), EC 1.6.1.1
   NADH [cytosol] + NADP [cytosol] + 2 H+ [extracellular] ⇌ NAD [cytosol] + NADPH [cytosol] + 2 H+ [cytosol]
   Genes: XP_001348682.2

5. cytochrome oxidase bo3 (ubiquinol-8: 2.5 protons) (rxn10113_c0)
   0.5 O2 [cytosol] + 2.5 H+ [cytosol] + Ubiquinol-8 [cytosol] → H2O [cytosol] + 2.5 H+ [extracellular] + Ubiquinone-8 [cytosol]
   Genes: XP_001348547.1

6. Inorganic phosphate transporter (rxn05312_c0), EC 2.A.20.-.-
   Phosphate [cytosol] + H+ [cytosol] → Phosphate [extracellular] + H+ [extracellular]
   Genes: XP_001350133.1

7. ZN2t4 (rxn05315_c0)
   Zn2+ [cytosol] + H+ [extracellular] + K+ [extracellular] ⇌ Zn2+ [extracellular] + H+ [cytosol] + K+ [cytosol]
   Genes: XP_002808743.1 or XP_001349062.1

8. cadminum transport out via antiport (rxn05517_c0)
   H+ [extracellular] + K+ [extracellular] + Cd2+ [cytosol] ⇌ H+ [cytosol] + K+ [cytosol] + Cd2+ [extracellular]
   Genes: XP_002808743.1 or XP_001349062.1

9. cytochrome oxidase bd (menaquinol-8: 2 protons) (periplasm) (rxn08287_c0)
   0.5 O2 [cytosol] + 2 H+ [cytosol] + Menaquinol 8 [cytosol] → H2O [cytosol] + 2 H+ [extracellular] + Menaquinone 8 [cytosol]
   Genes: XP_001348547.1

10. cytochrome-c oxidase (H+/e- = 2) (rxn10043_c0), EC 1.9.3.1
   0.5 O2 [cytosol] + 6 H+ [cytosol] + 2 Cytochrome c2+ [cytosol] → H2O [cytosol] + 4 H+ [extracellular] + 2 Cytochrome c3+ [cytosol]
   Genes: XP_001348462.1

11. H2Ot5 (rxn05319_c0)
   H2O [cytosol] → H2O [extracellular]

12. Mg2+-importing ATPase (rxn08924_c0), EC 3.6.3.2, 7.2.2.m
   H2O [cytosol] + ATP [cytosol] + Mg [extracellular] → ADP [cytosol] + Phosphate [cytosol] + H+ [cytosol] + Mg [cytosol]

13. ATP phosphohydrolase (ferric-ion-transporting) (rxn05195_c0), EC 3.6.3.30, 7.2.2.e
   H2O [cytosol] + ATP [cytosol] + fe3 [extracellular] → ADP [cytosol] + Phosphate [cytosol] + H+ [cytosol] + fe3 [cytosol]

14. O2 transport via diffusion (rxn05468_c0)
   O2 [extracellular] ⇌ O2 [cytosol]

15. Methanol diffusion (rxn10570_c0)
   Methanol [extracellular] ⇌ Methanol [cytosol]

16. CO2 transporter via diffusion (rxn05467_c0)
   CO2 [extracellular] ⇌ CO2 [cytosol]

17. Copper transport via ABC system (rxn10481_c0)
   H2O [cytosol] + ATP [cytosol] + Cu2+ [extracellular] → ADP [cytosol] + Phosphate [cytosol] + Cu2+ [cytosol] + H+ [cytosol]

18. phosphate-transporting ATPase (rxn05145_c0), EC 3.6.3.27, 3.A.1.7.-, 7.3.2.1
   H2O [cytosol] + ATP [cytosol] + Phosphate [extracellular] → ADP [cytosol] + 2 Phosphate [cytosol] + H+ [cytosol]

19. manganese transport in via proton symport (rxn05618_c0), EC 2.A.55.-.-
   Mn2+ [extracellular] + H+ [extracellular] → Mn2+ [cytosol] + H+ [cytosol]

20. cobalt (Co+2) transport via diffusion (extracellular to periplasm) (rxn08241_c0)
   Co2+ [extracellular] → Co2+ [cytosol]

21. D-glucose transport via PEP:Pyr PTS (rxn05226_c0)
   D-Glucose [extracellular] + Phosphoenolpyruvate [cytosol] → Pyruvate [cytosol] + D-glucose-6-phosphate [cytosol]

22. potassium transport out via proton antiport (rxn05596_c0), EC 2.A.37.-.-
   H+ [cytosol] + K+ [extracellular] → H+ [extracellular] + K+ [cytosol]

23. 2obut transporter (mitochondrial) (rxn13195_c0)
   2-Oxobutyrate [cytosol] → 2-Oxobutyrate [extracellular]

24. Chloride/proton antiport (rxn08233_c0)
   H+ [cytosol] + 2 Cl- [extracellular] → H+ [extracellular] + 2 Cl- [cytosol]

25. magnesium (Mg+2) transport in/out via proton antiport (periplasm) (rxn08921_c0)
   2 H+ [cytosol] + Mg [extracellular] → 2 H+ [extracellular] + Mg [cytosol]

26. TRANS-RXNBWI-115525 (rxn29260_c0)
   H+ [cytosol] + fe3 [extracellular] → H+ [extracellular] + fe3 [cytosol]

27. Transport of Fe2+ (rxn08473_c0)
   H+ [extracellular] + Fe2+ [extracellular] → H+ [cytosol] + Fe2+ [cytosol]

28. cytochrome-aa oxidase (2 protons translocated) (rxn14424_c0)
   cytochrome-aa-red [cytosol] + 0.5 O2 [cytosol] + 4 H+ [cytosol] → cytochrome-aa-ox [cytosol] + H2O [cytosol] + 2 H+ [extracellular]

29. cytochrome-aa reductase (menaquinol: 2 protons) (rxn14423_c0)
   Menaquinol 8 [cytosol] + cytochrome-aa-ox [cytosol] → 2 H+ [extracellular] + Menaquinone 8 [cytosol] + cytochrome-aa-red [cytosol]

Genes: XP_001350133.1, XP_001350711.1, XP_966025.1, XP_001348682.2, XP_001348547.1, XP_002808743.1, XP_001349062.1, XP_001348462.1